One subsystem of AGORA2 Enterococcus faecium E0120, a genome-scale metabolic model of Enterococcus faecium E0120, version 2.01: 11 reactions and 14 genes.

reaction | equation | compartment | EC | gene rule | PMID
3-deoxy-D-arabino-heptulosonate 7-phosphate synthetase | D-Erythrose 4-phosphate + H2O + Phosphoenolpyruvate => 2-Dehydro-3-deoxy-D-arabino-heptonate 7-phosphate + phosphate | cytosol | 4.1.2.15 | OGA_RS09795 and unknown genes | -
3-dehydroquinate synthase | 2-Dehydro-3-deoxy-D-arabino-heptonate 7-phosphate => 3-Dehydroquinate + phosphate | cytosol | 4.2.3.4 | OGA_RS09790 | -
3-dehydroquinate dehydratase, irreversible | 3-Dehydroquinate => 3-Dehydroshikimate + H2O | cytosol | 4.2.1.10 | OGA_RS10430 | -
shikimate dehydrogenase | 3-Dehydroshikimate + H+ + NADPH <=> NADP+ + Shikimate | cytosol | 1.1.1.25 | OGA_RS08500 | -
shikimate kinase | ATP + Shikimate => ADP + H+ + Shikimate 5-phosphate | cytosol | 2.7.1.71 | 1138881.3.726_1.peg | -
3-phosphoshikimate 1-carboxyvinyltransferase | Phosphoenolpyruvate + Shikimate 5-phosphate <=> 5-O-(1-Carboxyvinyl)-3-phosphoshikimate + phosphate | cytosol | 2.5.1.19 | 1138881.3.727_6.peg | -
chorismate synthase | 5-O-(1-Carboxyvinyl)-3-phosphoshikimate => chorismate + phosphate | cytosol | 4.2.3.5 | 1138881.3.729_9.peg | -
chorismate mutase | chorismate => Prephenate | cytosol | 5.4.99.5 | 1138881.3.1559_10.peg or 1138881.3.725_24_10.peg | -
L-arogenate:2-oxoglutarate aminotransferase | L-Arogenate + Oxaloacetate <=> L-aspartate + Prephenate | cytosol | 2.6.1.57 | 1138881.3.1091_21.peg or 1138881.3.1283_21.peg or 1138881.3.2137_21.peg or 1138881.3.964_21.peg | -
prephenate dehydratase | H+ + Prephenate => CO2 + H2O + keto-phenylpyruvate | cytosol | 4.2.1.51 | OGA_RS09765 | -
Phenylalanine Transaminase | 2-Oxoglutarate + L-phenylalanine <=> L-glutamate + keto-phenylpyruvate | cytosol | 2.6.1.1, 2.6.1.42, 2.6.1.5, 2.6.1.57, 2.6.1.58, 2.6.1.9 | 1138881.3.1091_21.peg or 1138881.3.1283_21.peg or 1138881.3.2137_21.peg or 1138881.3.964_21.peg | -

Genes: 1138881.3.1559_10.peg, 1138881.3.725_24_10.peg, 1138881.3.729_9.peg, OGA_RS09795, OGA_RS09790, OGA_RS10430, 1138881.3.1091_21.peg, 1138881.3.1283_21.peg, 1138881.3.2137_21.peg, 1138881.3.964_21.peg, OGA_RS09765, 1138881.3.727_6.peg, OGA_RS08500, 1138881.3.726_1.peg

Subsystem: Phenylalanine metabolism